AGORA2 Staphylococcus aureus HI010B: genome-scale metabolic model of Staphylococcus aureus HI010B (version 2.01)
AGORA2 reconstructs the metabolism of human-associated microbes: drafts from KBase/ModelSEED refined with the DEMETER pipeline (Heinken et al. 2023, PMID 36658342).

The model has 1412 reactions, 1178 metabolites and 847 genes. Metabolites by compartment: cytosol 1010, extracellular space 168.

Subsystems (reactions, genes):
- Transport, extracellular: 192, 151
- Exchange/demand reaction: 186, 111
- Glycerophospholipid metabolism: 158, 24
- Fatty acid synthesis: 124, 11
- Cell wall biosynthesis: 71, 33
- Nucleotide interconversion: 67, 30
- Valine, leucine, and isoleucine metabolism: 33, 26
- Glycolysis/gluconeogenesis: 33, 33
- Arginine and proline metabolism: 27, 30
- Ubiquinone and other terpenoid-quinone biosynthesis: 24, 11
- Folate metabolism: 24, 18
- Pyrimidine synthesis: 23, 14
- Pyruvate metabolism: 22, 27
- Glycine, serine, alanine, and threonine metabolism: 22, 23
- Citric acid cycle: 21, 21
- Pentose phosphate pathway: 20, 20
- Methionine and cysteine metabolism: 19, 21
- Peptide metabolism: 18, 3
- Histidine metabolism: 17, 17
- Reactions with no subsystem: 15, 21
- Vitamin B2 metabolism: 14, 13
- Aminosugar metabolism: 13, 16
- Vitamin B12 metabolism: 11, 3
- CoA synthesis: 11, 11
- Purine synthesis: 11, 11
- Phenylalanine metabolism: 11, 11
- Purine catabolism: 10, 9
- Heme synthesis: 10, 10
- Pyrimidine catabolism: 10, 4
- NAD metabolism: 10, 8
- Galactose metabolism: 9, 6
- Tryptophan metabolism: 9, 14
- Fatty acid oxidation: 9, 8
- Glutamate metabolism: 9, 10
- Thiamine metabolism: 9, 9
- Lysine metabolism: 8, 9
- Alanine and aspartate metabolism: 8, 8
- Drug metabolism: 7, 4
- Terpenoid backbone biosynthesis: 7, 5
- Glyoxylate and dicarboxylate metabolism: 7, 9
- Glutathione metabolism: 6, 4
- Urea cycle: 6, 8
- Cholesterol metabolism: 6, 5
- Fructose and mannose metabolism: 6, 6
- Propanoate metabolism: 5, 7
- Butanoate metabolism: 5, 5
- Biotin metabolism: 5, 6
- Squalene and cholesterol synthesis: 5, 6
- Starch and sucrose metabolism: 5, 3
- Unassigned: 5, 4
- Beta-alanine metabolism: 4, 3
- Nucleotide salvage pathway: 4, 4
- Vitamin B6 metabolism: 3, 4
- Pentose and glucuronate interconversions: 3, 3
- Tetrahydrobiopterin metabolism: 3, 2
- Naphthalene degradation: 3, 1
- Inositol phosphate metabolism: 3, 1
- Tyrosine metabolism: 3, 4
- ROS detoxification: 3, 8
- Polycyclic aromatic hydrocarbon degradation: 2, 1
- Aminobenzoate degradation: 2, 2
- Methane metabolism: 2, 2
- Oxidative phosphorylation: 2, 5
- tRNA Charging: 2, 2
- Nitrogen metabolism: 2, 1
- Sulfur metabolism: 2, 4
- Benzoate degradation: 1, 1
- Miscellaneous: 1, 0
- Selenoamino acid metabolism: 1, 1
- Biosynthesis of siderophore group nonribosomal peptides: 1, 1
- Lipoate metabolism: 1, 2
- Others: 1, 1